Lactobacillus casei strain Z11 (Tjmoutinho/Lactobacillus): Purine metabolism
Organism: Lacticaseibacillus casei
52 reactions and 42 genes.
The model file names no subsystems; reactions are grouped by the subsystem or pathway that their identifiers have in BiGG, VMH, KEGG or MetaCyc, so a group may be only a fragment of its pathway.

- H2O + ATP → ADP + Phosphate + H+ in the cytosol. ATP phosphohydrolase (protein-secreting) (EC 3.6.1.15, 3.6.1.3, 3.6.1.5), encoded by 1582__SBML_DOTNSBML_DOT__peg_._1095 or 1582__SBML_DOTNSBML_DOT__peg_._2728.
- H2O + Guanosine 3',5'-bis(diphosphate) → PPi + GDP in the cytosol. guanosine-3',5'-bis(diphosphate) 3'-diphosphohydrolase (EC 3.1.7.2), encoded by 1582__SBML_DOTNSBML_DOT__peg_._1518.
- ATP + AMP + H+ ⇌ 2 ADP in the cytosol. ATP:AMP phosphotransferase (EC 2.7.4.3), encoded by 1582__SBML_DOTNSBML_DOT__peg_._1210.
- GTP + trdrd → H2O + dGTP + trdox in the cytosol. 2'-Deoxyguanosine 5'-triphosphate:oxydized-thioredoxin 2'-oxidoreductase (EC 1.17.4.2), encoded by 1582__SBML_DOTNSBML_DOT__peg_._2241.
- ATP + dGDP ⇌ ADP + dGTP in the cytosol. ATP:dGDP phosphotransferase (EC 2.7.4.6), encoded by 1582__SBML_DOTNSBML_DOT__peg_._269.
- ATP + Deoxyguanosine ⇌ ADP + H+ + dGMP in the cytosol. ATP:deoxyguanosine 5'-phosphotransferase (EC 2.7.1.113), encoded by (1582__SBML_DOTNSBML_DOT__peg_._2599 and 1582__SBML_DOTNSBML_DOT__peg_._2599) or 1582__SBML_DOTNSBML_DOT__peg_._2599.
- ATP + H+ + dGMP ⇌ ADP + dGDP in the cytosol. ATP:(d)GMP phosphotransferase (EC 2.7.4.12, 2.7.4.8), encoded by 1582__SBML_DOTNSBML_DOT__peg_._1336 or 1582__SBML_DOTNSBML_DOT__peg_._1336.
- H2O + L-Glutamine + PRPP → PPi + L-Glutamate + H+ + 5-Phosphoribosylamine in the cytosol. 5-phosphoribosylamine:diphosphate phospho-alpha-D-ribosyltransferase (glutamate-amidating) (EC 2.4.2.14), encoded by 1582__SBML_DOTNSBML_DOT__peg_._1762 or 1582__SBML_DOTNSBML_DOT__peg_._1662.
- ATP + Glycine + 5-Phosphoribosylamine → ADP + Phosphate + H+ + GAR in the cytosol. 5-Phospho-D-ribosylamine:glycine ligase (ADP-forming) (EC 6.3.4.13), encoded by 1582__SBML_DOTNSBML_DOT__peg_._1758.
- 10-Formyltetrahydrofolate + GAR ⇌ H+ + Tetrahydrofolate + N-Formyl-GAR in the cytosol. 10-Formyltetrahydrofolate:5'-phosphoribosylglycinamide formyltransferase (EC 2.1.2.2), encoded by 1582__SBML_DOTNSBML_DOT__peg_._1760 or 1582__SBML_DOTNSBML_DOT__peg_._1760.
- 10-Formyltetrahydrofolate + AICAR ⇌ Tetrahydrofolate + FAICAR in the cytosol. 10-Formyltetrahydrofolate:5'-phosphoribosyl-5-amino-4-imidazolecarboxamide formyltransferase (EC 2.1.2.3), encoded by 1582__SBML_DOTNSBML_DOT__peg_._1759 and 1582__SBML_DOTNSBML_DOT__peg_._1759.
- H2O + IMP ⇌ FAICAR in the cytosol. IMP 1,2-hydrolase (decyclizing) (EC 2.1.2.3, 3.5.4.10), encoded by 1582__SBML_DOTNSBML_DOT__peg_._1759 and 1582__SBML_DOTNSBML_DOT__peg_._1759.
- H2O + ATP + L-Glutamine + N-Formyl-GAR → ADP + Phosphate + L-Glutamate + H+ + 5'-Phosphoribosylformylglycinamidine in the cytosol. 5'-Phosphoribosylformylglycinamide:L-glutamine amido-ligase (ADP-forming) (EC 6.3.5.3), encoded by 1582__SBML_DOTNSBML_DOT__peg_._1763 and 1582__SBML_DOTNSBML_DOT__peg_._1764 and 1582__SBML_DOTNSBML_DOT__peg_._1765.
- ATP + 5'-Phosphoribosylformylglycinamidine ⇌ ADP + Phosphate + H+ + AIR in the cytosol. 2-(Formamido)-N1-(5-phosphoribosyl)acetamidine cyclo-ligase (ADP-forming) (EC 6.3.3.1), encoded by 1582__SBML_DOTNSBML_DOT__peg_._1761 or 1582__SBML_DOTNSBML_DOT__peg_._1761.
- ATP + GDP ⇌ ADP + GTP in the cytosol. ATP:GDP phosphotransferase (EC 2.7.4.6), encoded by 1582__SBML_DOTNSBML_DOT__peg_._269.
- Phosphate + Guanosine ⇌ Guanine + Ribose 1-phosphate in the cytosol. guanosine:phosphate alpha-D-ribosyltransferase (EC 2.4.2.1, 2.4.2.15), encoded by 1582__SBML_DOTNSBML_DOT__peg_._1592.
- PRPP + Guanine → PPi + H+ + GMP in the cytosol. GMP:diphosphate 5-phospho-alpha-D-ribosyltransferase (EC 2.4.2.22, 2.4.2.7, 2.4.2.8), encoded by 1582__SBML_DOTNSBML_DOT__peg_._348.
- NADPH + 2 H+ + GMP → NADP + NH3 + IMP in the cytosol. inosine-5'-phosphate:NADP+ oxidoreductase (aminating) (EC 1.6.6.8, 1.7.1.7), encoded by 1582__SBML_DOTNSBML_DOT__peg_._2154.
- GTP + L-Aspartate + IMP → Phosphate + GDP + 2 H+ + Adenylosuccinate in the cytosol. IMP:L-aspartate ligase (GDP-forming) (EC 6.3.4.4), encoded by 1582__SBML_DOTNSBML_DOT__peg_._2884.
- Adenylosuccinate ⇌ AMP + Fumarate in the cytosol. N6-(1,2-dicarboxyethyl)AMP AMP-lyase (fumarate-forming) (EC 4.3.2.2), encoded by 1582__SBML_DOTNSBML_DOT__peg_._2002 or 1582__SBML_DOTNSBML_DOT__peg_._2002.
- SAICAR ⇌ H+ + Fumarate + AICAR in the cytosol. 1-(5'-Phosphoribosyl)-5-amino-4-(N-succinocarboxamide)-imidazole AMP-lyase (EC 4.3.2.2), encoded by 1582__SBML_DOTNSBML_DOT__peg_._2002 or 1582__SBML_DOTNSBML_DOT__peg_._2002.
- H2O + NAD + IMP ⇌ NADH + H+ + XMP in the cytosol. IMP:NAD+ oxidoreductase (EC 1.1.1.205), encoded by 1582__SBML_DOTNSBML_DOT__peg_._2853.
- ATP + H+ + GMP ⇌ ADP + GDP in the cytosol. ATP:GMP phosphotransferase (EC 2.7.4.8), encoded by 1582__SBML_DOTNSBML_DOT__peg_._1336 or 1582__SBML_DOTNSBML_DOT__peg_._1336.
- Phosphate + Deoxyguanosine ⇌ Guanine + deoxyribose-1-phosphate in the cytosol. Deoxyguanosine:orthophosphate ribosyltransferase (EC 2.4.2.1, 2.4.2.4), encoded by 1582__SBML_DOTNSBML_DOT__peg_._1592.
- H2O + H+ + Guanine → NH3 + XAN in the cytosol. Guanine aminohydrolase (EC 3.5.4.3), encoded by 1582__SBML_DOTNSBML_DOT__peg_._2930 or 1582__SBML_DOTNSBML_DOT__peg_._199.
- PRPP + XAN → PPi + H+ + XMP in the cytosol. XMP:pyrophosphate phosphoribosyltransferase (EC 2.4.2.22, 2.4.2.8), encoded by 1582__SBML_DOTNSBML_DOT__peg_._348 or 1582__SBML_DOTNSBML_DOT__peg_._2005.
- Phosphate + Xanthosine ⇌ XAN + Ribose 1-phosphate in the cytosol. Xanthosine:orthophosphate ribosyltransferase (EC 2.4.2.-, 2.4.2.1), encoded by 1582__SBML_DOTNSBML_DOT__peg_._1592.
- Phosphate + Inosine ⇌ HYXN + Ribose 1-phosphate in the cytosol. inosine:phosphate alpha-D-ribosyltransferase (EC 2.4.2.1, 2.4.2.15), encoded by 1582__SBML_DOTNSBML_DOT__peg_._1592.
- PRPP + HYXN → PPi + H+ + IMP in the cytosol. IMP:diphosphate phospho-D-ribosyltransferase (EC 2.4.2.8), encoded by 1582__SBML_DOTNSBML_DOT__peg_._348.
- Phosphate + Deoxyinosine ⇌ HYXN + deoxyribose-1-phosphate in the cytosol. Deoxyinosine:orthophosphate ribosyltransferase (EC 2.4.2.1, 2.4.2.4), encoded by 1582__SBML_DOTNSBML_DOT__peg_._1592.
- Phosphate + Deoxyadenosine ⇌ Adenine + deoxyribose-1-phosphate in the cytosol. Deoxyadenosine:orthophosphate ribosyltransferase (EC 2.4.2.1), encoded by 1582__SBML_DOTNSBML_DOT__peg_._1592.
- PRPP + Adenine → PPi + AMP + H+ in the cytosol. AMP:diphosphate phospho-D-ribosyltransferase (EC 2.4.2.7, 2.4.2.8), encoded by 1582__SBML_DOTNSBML_DOT__peg_._1414.
- Phosphate + Adenosine ⇌ Adenine + Ribose 1-phosphate in the cytosol. Adenosine:phosphate alpha-D-ribosyltransferase (EC 2.4.2.1), encoded by 1582__SBML_DOTNSBML_DOT__peg_._1592.
- Phosphate + Urate-3-ribonucleoside ⇌ Urate + Ribose 1-phosphate in the cytosol. urate-3-ribonucleoside:phosphate D-ribosyltransferase (EC 2.4.2.16), encoded by 1582__SBML_DOTNSBML_DOT__peg_._200.
- ATP + L-Aspartate + 5'-Phosphoribosyl-4-carboxy-5-aminoimidazole → ADP + Phosphate + H+ + SAICAR in the cytosol. 1-(5-Phosphoribosyl)-5-amino-4-carboxyimidazole:L-aspartate ligase (ADP-forming) (EC 6.3.2.6), encoded by 1582__SBML_DOTNSBML_DOT__peg_._1766 or 1582__SBML_DOTNSBML_DOT__peg_._1761.
- ATP + IDP ⇌ ADP + ITP in the cytosol. ATP:IDP phosphotransferase (EC 2.7.4.6), encoded by 1582__SBML_DOTNSBML_DOT__peg_._269.
- H2O + ADPribose → AMP + 2 H+ + ribose-5-phosphate in the cytosol. ADPribose ribophosphohydrolase (EC 3.6.1.-, 3.6.1.13, 3.6.1.21), encoded by 1582__SBML_DOTNSBML_DOT__peg_._2282 or 1582__SBML_DOTNSBML_DOT__peg_._736.
- ATP + Deoxyadenosine ⇌ ADP + H+ + dAMP in the cytosol. ATP:deoxyadenosine 5'-phosphotransferase (EC 2.7.1.76), encoded by 1582__SBML_DOTNSBML_DOT__peg_._2599 and 1582__SBML_DOTNSBML_DOT__peg_._2599.
- ATP + H+ + dAMP ⇌ ADP + dADP in the cytosol. ATP:dAMP phosphotransferase (EC 2.7.4.11, 2.7.4.3), encoded by 1582__SBML_DOTNSBML_DOT__peg_._1210.
- ATP + dADP ⇌ ADP + dATP in the cytosol. ATP:dADP phosphotransferase (EC 2.7.4.6), encoded by 1582__SBML_DOTNSBML_DOT__peg_._269.
- ADP + trdrd → H2O + dADP + trdox in the cytosol. 2'-Deoxyadenosine 5'-diphosphate:oxidized-thioredoxin 2'-oxidoreductase (EC 1.17.4.1), encoded by (1582__SBML_DOTNSBML_DOT__peg_._278 or 1582__SBML_DOTNSBML_DOT__peg_._2897) and (1582__SBML_DOTNSBML_DOT__peg_._2895 or 1582__SBML_DOTNSBML_DOT__peg_._705) and (1582__SBML_DOTNSBML_DOT__peg_._2896 or 1582__SBML_DOTNSBML_DOT__peg_._704).
- ATP + GTP ⇌ AMP + 2 H+ + Guanosine 5'-triphosphate,3'-diphosphate in the cytosol. ATP:GTP 3'-diphosphotransferase (EC 2.7.6.5), encoded by 1582__SBML_DOTNSBML_DOT__peg_._1518 or 1582__SBML_DOTNSBML_DOT__peg_._2138.
- ATP → PPi + H+ + cAMP in the cytosol. ATP diphosphate-lyase (cyclizing; 3',5'-cyclic-AMP-forming) (EC 4.6.1.1), encoded by 1582__SBML_DOTNSBML_DOT__peg_._2139 or 1582__SBML_DOTNSBML_DOT__peg_._2139.
- H2O + 2',3'-Cyclic AMP → H+ + 3'-AMP in the cytosol. 2',3'-Cyclic AMP 3'-nucleotidohydrolase (EC 3.1.4.16), encoded by 1582__SBML_DOTNSBML_DOT__peg_._818.
- H2O + 2',3'-Cyclic GMP → H+ + Gp in the cytosol. 2',3'-Cyclic GMP 3'-nucleotidohydrolase (EC 3.1.4.16), encoded by 1582__SBML_DOTNSBML_DOT__peg_._818.
- ATP + Adenosine ⇌ ADP + AMP + H+ in the cytosol. ATP:adenosine 5'-phosphotransferase (EC 2.7.1.20, 2.7.1.74), encoded by 1582__SBML_DOTNSBML_DOT__peg_._1719.
- GDP + trdrd → H2O + dGDP + trdox in the cytosol. 2'-Deoxyguanosine 5'-diphosphate:oxidized-thioredoxin 2'-oxidoreductase (EC 1.17.4.1), encoded by (1582__SBML_DOTNSBML_DOT__peg_._278 or 1582__SBML_DOTNSBML_DOT__peg_._2897) and (1582__SBML_DOTNSBML_DOT__peg_._2895 or 1582__SBML_DOTNSBML_DOT__peg_._705) and (1582__SBML_DOTNSBML_DOT__peg_._2896 or 1582__SBML_DOTNSBML_DOT__peg_._704).
- H2O + 5-Hydroxyisourate → H+ + 5-Hydroxy-2-oxo-4-ureido-2,5-dihydro-1H-imidazole-5-carboxylate in the cytosol. 5-Hydroxyisourate amidohydrolase (EC 3.5.2.17), encoded by 1582__SBML_DOTNSBML_DOT__peg_._719.
- 5-Hydroxy-2-oxo-4-ureido-2,5-dihydro-1H-imidazole-5-carboxylate → CO2 + (R)-Allantoin in the cytosol. rxn04457, no gene assigned.
- H2O + H+ + Deoxyadenosine → NH3 + Deoxyinosine in the cytosol. Deoxyadenosine aminohydrolase (EC 3.5.4.4), encoded by 1582__SBML_DOTNSBML_DOT__peg_._199.
- H2O + H+ + Adenosine → NH3 + Inosine in the cytosol. Adenosine aminohydrolase (EC 3.5.4.4), encoded by 1582__SBML_DOTNSBML_DOT__peg_._199.
- ATP + trdrd → H2O + dATP + trdox in the cytosol. 2'-Deoxyadenosine 5'-triphosphate:oxydized-thioredoxin 2'-oxidoreductase (EC 1.17.4.2), encoded by 1582__SBML_DOTNSBML_DOT__peg_._2241.